One subsystem of Lactobacillus reuteri strain 111v (Tjmoutinho/Lactobacillus), a genome-scale metabolic model of Limosilactobacillus reuteri: 6 reactions and 5 genes.
The model file names no subsystems; reactions are grouped by the subsystem or pathway that their identifiers have in BiGG, VMH, KEGG or MetaCyc, so a group may be only a fragment of its pathway.

- Phosphate + TRHL ⇌ D-Glucose + beta-D-Glucose 1-phosphate in the cytosol. alpha,alpha-Trehalose:orthophosphate beta-D-glucosyltransferase (EC 2.4.1.64), encoded by 1598_._329_._peg_._927.
- Phosphate + Maltose ⇌ D-Glucose + beta-D-Glucose 1-phosphate in the cytosol. Maltose:phosphate 1-beta-D-glucosyltransferase (EC 2.4.1.8), encoded by 1598_._329_._peg_._927.
- H2O + Amylotriose ⇌ D-Glucose + Maltose in the cytosol. Maltodextrin glucosidase (maltotriose) (EC 2.4.1.8, 3.2.1.20), encoded by 1598_._329_._peg_._1477.
- H2O + Maltose → 2 D-Glucose in the cytosol. maltose glucohydrolase (EC 3.2.1.20), encoded by 1598_._329_._peg_._1477 or 1598_._329_._peg_._486.
- beta-D-Glucose 1-phosphate ⇌ beta-D-Glucose 6-phosphate in the cytosol. beta-D-Glucose 1-phosphate 1,6-phosphomutase (EC 5.4.2.6), encoded by 1598_._329_._peg_._926 or 1598_._329_._peg_._926.
- Phosphate + Sucrose ⇌ D-Fructose + Glucose-1-phosphate in the cytosol. sucrose:phosphate alpha-D-glucosyltransferase (EC 2.4.1.7), encoded by 1598_._329_._peg_._2203.

Genes: 1598_._329_._peg_._1477, 1598_._329_._peg_._486, 1598_._329_._peg_._927, 1598_._329_._peg_._926, 1598_._329_._peg_._2203

Subsystem: Starch and sucrose metabolism